One subsystem of KBase model GCF_000017145.1, a genome-scale metabolic model of Sinorhizobium medicae WSM419: 34 reactions and 135 genes.
The model file names no subsystems; reactions are grouped by the subsystem or pathway that their identifiers have in BiGG, VMH, KEGG or MetaCyc, so a group may be only a fragment of its pathway.

1. D-xylose transport via ABC system
   H2O [cytosol] + ATP [cytosol] + Xylose [extracellular space] -> ADP [cytosol] + Phosphate [cytosol] + H+ [cytosol] + Xylose [cytosol]
   Genes: Smed_4262 and Smed_4263 and Smed_4261 and Smed_4465 and Smed_2473 and Smed_5265 and Smed_5263 and Smed_4467 and Smed_5264 and Smed_2475 and Smed_4466

2. Lysine/Cadaverine antiporter
   L-Lysine [extracellular space] + H+ [extracellular space] + Cadaverine [cytosol] <-> L-Lysine [cytosol] + H+ [cytosol] + Cadaverine [extracellular space]
   Genes: Smed_5198 and Smed_5194

3. ATP phosphohydrolase (glycerol-3-phosphate-importing), EC 3.6.3.20, 7.6.2.j
   H2O [cytosol] + ATP [cytosol] + Glycerol-3-phosphate [extracellular space] -> ADP [cytosol] + Phosphate [cytosol] + H+ [cytosol] + Glycerol-3-phosphate [cytosol]
   Genes: (Smed_3707 and Smed_2451 and Smed_2694 and Smed_4289) or Smed_3710 or (Smed_3708 and Smed_4555 and Smed_5580) or (Smed_2909 and Smed_3709)

4. nonpolar-amino-acid-transporting ATPase, EC 3.6.3.22
   H2O [cytosol] + ATP [cytosol] + L-Leucine [extracellular space] -> ADP [cytosol] + Phosphate [cytosol] + H+ [cytosol] + L-Leucine [cytosol]
   Genes: (Smed_2394 and Smed_4221 and Smed_2866) or (Smed_1487 and Smed_0538 and Smed_2392) or (Smed_4219 and Smed_2396 and Smed_2868) or Smed_2395 or (Smed_4218 and Smed_5342 and Smed_2397)

5. nonpolar-amino-acid-transporting ATPase, EC 3.6.3.22
   H2O [cytosol] + ATP [cytosol] + L-Methionine [extracellular space] -> ADP [cytosol] + Phosphate [cytosol] + L-Methionine [cytosol] + H+ [cytosol]
   Genes: Smed_2783 and Smed_1882 and Smed_2784

6. succinate transport via proton symport (2 H)
   Succinate [extracellular space] + 2 H+ [extracellular space] <-> Succinate [cytosol] + 2 H+ [cytosol]
   Genes: Smed_4178

7. ATP phosphohydrolase (polar-amino-acid-importing), EC 3.6.3.21
   H2O [cytosol] + ATP [cytosol] + L-Histidine [extracellular space] -> ADP [cytosol] + Phosphate [cytosol] + H+ [cytosol] + L-Histidine [cytosol]
   Genes: Smed_5882 or Smed_2585

8. ethanesulfonate transport via ABC system
   H2O [cytosol] + ATP [cytosol] + ethanesulfonate [extracellular space] -> ADP [cytosol] + Phosphate [cytosol] + H+ [cytosol] + ethanesulfonate [cytosol]
   Genes: Smed_3150 and Smed_3151 and Smed_4216

9. ATP phosphohydrolase (taurine-importing), EC 3.6.3.36, 3.A.1.17.-
   H2O [cytosol] + ATP [cytosol] + Taurine [extracellular space] -> ADP [cytosol] + Phosphate [cytosol] + H+ [cytosol] + Taurine [cytosol]
   Genes: (Smed_4216 and Smed_3151 and Smed_3150) or Smed_1129 or Smed_4860 or Smed_4859 or Smed_4861

10. spermidine transport via ABC system, EC 3.6.3.31
   H2O [cytosol] + ATP [cytosol] + Spermidine [extracellular space] -> ADP [cytosol] + Phosphate [cytosol] + H+ [cytosol] + Spermidine [cytosol]
   Genes: Smed_2167 and Smed_3850 and Smed_3736 and Smed_0311 and Smed_4607 and Smed_3167 and Smed_0312 and Smed_1716 and Smed_2169 and Smed_1718 and Smed_1715 and Smed_4608 and Smed_3284 and Smed_2187 and Smed_2190 and Smed_3847 and Smed_0313 and Smed_3848 and Smed_3849 and Smed_3735 and Smed_1717 and Smed_2170 and Smed_4605 and Smed_2168 and Smed_4606 and Smed_2188 and Smed_2189

11. D-methionine transport via ABC system, EC 7.4.2.j
   H2O [cytosol] + ATP [cytosol] + D-Methionine [extracellular space] -> ADP [cytosol] + Phosphate [cytosol] + H+ [cytosol] + D-Methionine [cytosol]
   Genes: Smed_2783 and Smed_1882 and Smed_2784

12. putrescine transport via ABC system, EC 3.6.3.31
   H2O [cytosol] + ATP [cytosol] + Putrescine [extracellular space] -> ADP [cytosol] + Phosphate [cytosol] + H+ [cytosol] + Putrescine [cytosol]
   Genes: Smed_2167 and Smed_3850 and Smed_3736 and Smed_0311 and Smed_4607 and Smed_3167 and Smed_0312 and Smed_1716 and Smed_2169 and Smed_1718 and Smed_1715 and Smed_4608 and Smed_3284 and Smed_2187 and Smed_2190 and Smed_3847 and Smed_0313 and Smed_3848 and Smed_3849 and Smed_3735 and Smed_1717 and Smed_2170 and Smed_4605 and Smed_4606 and Smed_2168 and Smed_2188 and Smed_2189

13. 3-phenylpropionate transport via proton symport, reversible
   H+ [extracellular space] + Phenylpropanoate [extracellular space] <-> H+ [cytosol] + Phenylpropanoate [cytosol]
   Genes: Smed_1556

14. L-arabinose transport via ABC system
   H2O [cytosol] + ATP [cytosol] + L-Arabinose [extracellular space] -> ADP [cytosol] + Phosphate [cytosol] + H+ [cytosol] + L-Arabinose [cytosol]
   Genes: Smed_2950 or Smed_2142 or (Smed_4473 and Smed_3600) or Smed_3602

15. ATP phosphohydrolase (disaccharide-importing), EC 3.6.3.18
   H2O [cytosol] + ATP [cytosol] + Amylotriose [extracellular space] -> ADP [cytosol] + Phosphate [cytosol] + H+ [cytosol] + Amylotriose [cytosol]
   Genes: Smed_2064 and Smed_4976 and Smed_0188 and Smed_3809 and Smed_4977 and Smed_4017 and Smed_5579 and Smed_4978 and Smed_3812 and Smed_4395 and Smed_4329 and Smed_2311 and Smed_4645 and Smed_5747 and Smed_4979 and Smed_4397 and Smed_4288 and Smed_4330 and Smed_3810 and Smed_4398 and Smed_4327 and Smed_3811 and Smed_4552 and Smed_4396

16. Fumarate transport via proton symport (2 H)
   2 H+ [extracellular space] + Fumarate [extracellular space] <-> 2 H+ [cytosol] + Fumarate [cytosol]
   Genes: Smed_4178

17. ATP phosphohydrolase (polar-amino-acid-importing), EC 3.6.3.21
   H2O [cytosol] + ATP [cytosol] + L-Aspartate [extracellular space] -> ADP [cytosol] + Phosphate [cytosol] + L-Aspartate [cytosol] + H+ [cytosol]
   Genes: Smed_2098

18. Aspartate transport via proton symport (2 H)
   L-Aspartate [extracellular space] + 2 H+ [extracellular space] <-> L-Aspartate [cytosol] + 2 H+ [cytosol]
   Genes: Smed_4178

19. Maltose-ABC transport, EC 3.6.3.18, 3.6.3.19, 3.A.1.1.-
   H2O [cytosol] + ATP [cytosol] + Maltose [extracellular space] -> ADP [cytosol] + Phosphate [cytosol] + H+ [cytosol] + Maltose [cytosol]
   Genes: (Smed_4976 and Smed_2311 and Smed_4645 and Smed_5579 and Smed_4327 and Smed_3809 and Smed_4552 and Smed_4396) or Smed_2950 or Smed_2142 or (Smed_2064 and Smed_4397 and Smed_4288 and Smed_4395 and Smed_4329 and Smed_0188 and Smed_4330 and Smed_4017 and Smed_3810 and Smed_3811 and Smed_4978 and Smed_4398 and Smed_5747 and Smed_3812 and Smed_4979 and Smed_4977)

20. ATP phosphohydrolase (polar-amino-acid-importing), EC 3.6.3.21
   H2O [cytosol] + ATP [cytosol] + L-Glutamate [extracellular space] -> ADP [cytosol] + Phosphate [cytosol] + L-Glutamate [cytosol] + H+ [cytosol]
   Genes: Smed_2098

21. Isethionate transport via ABC system
   H2O [cytosol] + ATP [cytosol] + Isethionate [extracellular space] -> ADP [cytosol] + Phosphate [cytosol] + H+ [cytosol] + Isethionate [cytosol]
   Genes: Smed_4216 and Smed_3151 and Smed_3150

22. butanesulfonate transport via ABC system
   H2O [cytosol] + ATP [cytosol] + butanesulfonate [extracellular space] -> ADP [cytosol] + Phosphate [cytosol] + H+ [cytosol] + butanesulfonate [cytosol]
   Genes: Smed_3150 and Smed_3151 and Smed_4216

23. Glycine betaine transport via ABC system, EC 3.A.1.12.-
   H2O [cytosol] + ATP [cytosol] + BET [extracellular space] -> ADP [cytosol] + Phosphate [cytosol] + H+ [cytosol] + BET [cytosol]
   Genes: (Smed_1768 and Smed_5105) or Smed_1767

24. Malate transport via proton symport (2 H)
   2 H+ [extracellular space] + L-Malate [extracellular space] <-> 2 H+ [cytosol] + L-Malate [cytosol]
   Genes: Smed_4178

25. nonpolar-amino-acid-transporting ATPase, EC 3.6.3.22
   H2O [cytosol] + ATP [cytosol] + L-Proline [extracellular space] -> ADP [cytosol] + Phosphate [cytosol] + H+ [cytosol] + L-Proline [cytosol]
   Genes: (Smed_1768 and Smed_5105) or Smed_1767

26. monosaccharide-transporting ATPase, EC 3.6.3.17
   H2O [cytosol] + ATP [cytosol] + D-Ribose [extracellular space] -> ADP [cytosol] + Phosphate [cytosol] + H+ [cytosol] + D-Ribose [cytosol]
   Genes: Smed_3601 and Smed_5745 and Smed_3770 and Smed_5318 and Smed_0344 and Smed_3822 and Smed_3605 and Smed_5317 and Smed_3040 and Smed_3604 and Smed_4737 and Smed_4317 and Smed_3126 and Smed_3767 and Smed_5743 and Smed_3821 and Smed_5319 and Smed_3127 and Smed_3042 and Smed_5887 and Smed_3125

27. sulfoacetate transport via ABC system
   H2O [cytosol] + ATP [cytosol] + Sulfoacetate [extracellular space] -> ADP [cytosol] + Phosphate [cytosol] + H+ [cytosol] + Sulfoacetate [cytosol]
   Genes: Smed_4216 and Smed_3151 and Smed_3150

28. maltohexaose transport via ABC system
   H2O [cytosol] + ATP [cytosol] + Maltohexaose [extracellular space] -> ADP [cytosol] + Phosphate [cytosol] + H+ [cytosol] + Maltohexaose [cytosol]
   Genes: (Smed_4397 and Smed_4329 and Smed_4978 and Smed_3811) or (Smed_4288 and Smed_0188 and Smed_4330 and Smed_3810 and Smed_4398 and Smed_4977) or (Smed_4976 and Smed_2311 and Smed_4645 and Smed_5579 and Smed_4327 and Smed_3809 and Smed_4552 and Smed_4396) or (Smed_2064 and Smed_4395 and Smed_4017 and Smed_5747 and Smed_3812 and Smed_4979)

29. nonpolar-amino-acid-transporting ATPase, EC 3.6.3.22
   H2O [cytosol] + ATP [cytosol] + L-Isoleucine [extracellular space] -> ADP [cytosol] + Phosphate [cytosol] + H+ [cytosol] + L-Isoleucine [cytosol]
   Genes: (Smed_2394 and Smed_2866 and Smed_4221) or (Smed_1487 and Smed_0538 and Smed_2392) or (Smed_4219 and Smed_2396 and Smed_2868) or Smed_2395 or (Smed_4218 and Smed_5342 and Smed_2397)

30. methanesulfonate transport via ABC system
   H2O [cytosol] + ATP [cytosol] + methanesulfonate [extracellular space] -> ADP [cytosol] + Phosphate [cytosol] + H+ [cytosol] + methanesulfonate [cytosol]
   Genes: Smed_3150 and Smed_3151 and Smed_4216

31. ATP phosphohydrolase (polar-amino-acid-importing), EC 3.6.3.21, 7.4.2.1
   H2O [cytosol] + ATP [cytosol] + L-Glutamine [extracellular space] -> ADP [cytosol] + Phosphate [cytosol] + L-Glutamine [cytosol] + H+ [cytosol]
   Genes: Smed_3865

32. nonpolar-amino-acid-transporting ATPase, EC 3.6.3.22
   H2O [cytosol] + ATP [cytosol] + L-Valine [extracellular space] -> ADP [cytosol] + Phosphate [cytosol] + H+ [cytosol] + L-Valine [cytosol]
   Genes: (Smed_2394 and Smed_4221 and Smed_2866) or (Smed_1487 and Smed_0538 and Smed_2392) or (Smed_4219 and Smed_2396 and Smed_2868) or Smed_2395 or (Smed_4218 and Smed_5342 and Smed_2397)

33. thiamine transport via ABC system, EC 7.6.2.p
   H2O [cytosol] + ATP [cytosol] + Thiamin [extracellular space] -> ADP [cytosol] + Phosphate [cytosol] + H+ [cytosol] + Thiamin [cytosol]
   Genes: Smed_3107 and Smed_3109 and Smed_3108

34. D-Glucose-ABC transport, EC 7.5.2.-
   H2O [cytosol] + ATP [cytosol] + D-Glucose [extracellular space] -> ADP [cytosol] + Phosphate [cytosol] + D-Glucose [cytosol] + H+ [cytosol]
   Genes: Smed_2950 or Smed_2142

Genes: Smed_4262, Smed_4263, Smed_4261, Smed_4465, Smed_2473, Smed_5265, Smed_5263, Smed_4467, Smed_5264, Smed_2475, Smed_4466, Smed_5198, Smed_5194, Smed_3707, Smed_2451, Smed_2694, Smed_4289, Smed_3710, Smed_3708, Smed_4555, Smed_5580, Smed_2909, Smed_3709, Smed_2394, Smed_4221, Smed_2866, Smed_1487, Smed_0538, Smed_2392, Smed_4219, Smed_2396, Smed_2868, Smed_2395, Smed_4218, Smed_5342, Smed_2397, Smed_2783, Smed_1882, Smed_2784, Smed_4178, Smed_5882, Smed_2585, Smed_3150, Smed_3151, Smed_4216, Smed_1129, Smed_4860, Smed_4859, Smed_4861, Smed_2167, Smed_3850, Smed_3736, Smed_0311, Smed_4607, Smed_3167, Smed_0312, Smed_1716, Smed_2169, Smed_1718, Smed_1715, Smed_4608, Smed_3284, Smed_2187, Smed_2190, Smed_3847, Smed_0313, Smed_3848, Smed_3849, Smed_3735, Smed_1717, Smed_2170, Smed_4605, Smed_2168, Smed_4606, Smed_2188, Smed_2189, Smed_1556, Smed_2950, Smed_2142, Smed_4473, Smed_3600, Smed_3602, Smed_2064, Smed_4976, Smed_0188, Smed_3809, Smed_4977, Smed_4017, Smed_5579, Smed_4978, Smed_3812, Smed_4395, Smed_4329, Smed_2311, Smed_4645, Smed_5747, Smed_4979, Smed_4397, Smed_4288, Smed_4330, Smed_3810, Smed_4398, Smed_4327, Smed_3811, Smed_4552, Smed_4396, Smed_2098, Smed_1768, Smed_5105, Smed_1767, Smed_3601, Smed_5745, Smed_3770, Smed_5318, Smed_0344, Smed_3822, Smed_3605, Smed_5317, Smed_3040, Smed_3604, Smed_4737, Smed_4317, Smed_3126, Smed_3767, Smed_5743, Smed_3821, Smed_5319, Smed_3127, Smed_3042, Smed_5887, Smed_3125, Smed_3865, Smed_3107, Smed_3109, Smed_3108

Subsystem: Transport, Inner Membrane